# Sulfur metabolism - Nitrosomonas sp. Is79A3
KEGG pathway nii00920
Organism: Nitrosomonas sp. Is79A3 (Prokaryotes > Bacteria > Betaproteobacteria > Nitrosomonas)
Derived from the reference map by orthology, which does not show that the pathway is active here.
Only part of this genome's gene assignments is listed here.
Class: Metabolism > Energy metabolism

Cysteine biosynthesis, serine => cysteine (module M00021, complete in this genome):
1. L-Serine => O-Acetyl-L-serine. L-Serine + Acetyl-CoA <=> O-Acetyl-L-serine + CoA (R00586, EC 2.3.1.30). Catalysed by serine O-acetyltransferase: Nit79A3_3396.
2. O-Acetyl-L-serine + Hydrogen sulfide => L-Cysteine. O-Acetyl-L-serine + Hydrogen sulfide <=> L-Cysteine + Acetate (R00897, EC 2.5.1.47). Catalysed by cysteine synthase: Nit79A3_3397.

Assimilatory sulfate reduction, sulfate => H2S (module M00176, partly present):
1. Sulfate <=> Adenylyl sulfate. ATP + Sulfate <=> Diphosphate + Adenylyl sulfate (R00529, EC 2.7.7.4). Catalysed by bifunctional enzyme CysN/CysC: Nit79A3_1777; sulfate adenylyltransferase subunit 1: Nit79A3_3384; sulfate adenylyltransferase subunit 2: Nit79A3_1778, Nit79A3_3385.
2. Adenylyl sulfate => 3'-Phosphoadenylyl sulfate. ATP + Adenylyl sulfate <=> ADP + 3'-Phosphoadenylyl sulfate (R00509, EC 2.7.1.25). Catalysed by bifunctional enzyme CysN/CysC: Nit79A3_1777.
3. 3'-Phosphoadenylyl sulfate => Sulfite. Thioredoxin + 3'-Phosphoadenylyl sulfate <=> Thioredoxin disulfide + Sulfite + Adenosine 3',5'-bisphosphate (R02021, EC 1.8.4.8). Catalysed by phosphoadenosine phosphosulfate reductase: Nit79A3_0316, Nit79A3_0773, Nit79A3_3386.
4. Sulfite <=> Hydrogen sulfide. Hydrogen sulfide + 3 NADP+ + 3 H2O <=> Sulfite + 3 NADPH + 3 H+ (R00858, EC 1.8.1.2). Catalysed by sulfite reductase (NADPH) hemoprotein beta-component: Nit79A3_3388.

Further reactions:
Hydrogen sulfide => Polysulfide. n Hydrogen sulfide + n Quinone <=> Polysulfide + n Hydroquinone (R10152, EC 1.8.5.4). Catalysed by sulfide:quinone oxidoreductase: Nit79A3_2665.
L-Homoserine => O-Succinyl-L-homoserine. Succinyl-CoA + L-Homoserine <=> CoA + O-Succinyl-L-homoserine (R01777, EC 2.3.1.46). Catalysed by homoserine O-acetyltransferase/O-succinyltransferase: Nit79A3_0537.

Other genes on the map:
Nit79A3_0992: sulfate ABC transporter, ATPase subunit [K02045; EC 7.3.2.3]
Nit79A3_0994: sulfate ABC transporter, inner membrane subunit CysT [K02046]
Nit79A3_0993: sulfate ABC transporter, inner membrane subunit CysW [K02047]
Nit79A3_0997: sulfate ABC transporter, periplasmic sulfate-binding protein [K23163]

Modules complete in this genome:
Cysteine biosynthesis, serine => cysteine (M00021)
